Metabolic pathways - Dasypus novemcinctus (nine-banded armadillo) (part 3 of 14)
KEGG pathway dnm01100
Organism: Dasypus novemcinctus (nine-banded armadillo) (Eukaryotes > Animals > Mammals > other Eutheria)
Projected from a reference pathway through KEGG orthologs, so not all of it need apply to this organism.

[Methionine salvage pathway (module M00034, complete in this genome)]
Alternative to steps 8-9: 2,3-Diketo-5-methylthiopentyl-1-phosphate <=> 1,2-Dihydroxy-5-(methylthio)pent-1-en-3-one. 2,3-Diketo-5-methylthiopentyl-1-phosphate + H2O <=> 1,2-Dihydroxy-5-(methylthio)pent-1-en-3-one + Orthophosphate (R07395, EC 3.1.3.77). Catalysed by enolase-phosphatase E1: ENOPH1 (101430908).
10) 1,2-Dihydroxy-5-(methylthio)pent-1-en-3-one <=> 4-Methylthio-2-oxobutanoic acid. 1,2-Dihydroxy-5-(methylthio)pent-1-en-3-one + Oxygen <=> 4-Methylthio-2-oxobutanoic acid + Formate (R07364, EC 1.13.11.54). Catalysed by 1,2-dihydroxy-3-keto-5-methylthiopentene dioxygenase: ADI1 (101436743).
11) 4-Methylthio-2-oxobutanoic acid <=> L-Methionine. 4-Methylthio-2-oxobutanoic acid + L-Glutamate <=> L-Methionine + 2-Oxoglutarate (R07396, EC 2.6.1.5). Catalysed by tyrosine aminotransferase: TAT (101447466).

[Leucine degradation, leucine => acetoacetate + acetyl-CoA (module M00036, complete in this genome)]
1) L-Leucine <=> 4-Methyl-2-oxopentanoate. L-Leucine + 2-Oxoglutarate <=> 4-Methyl-2-oxopentanoate + L-Glutamate (R01090, EC 2.6.1.42). Catalysed by branched-chain amino acid aminotransferase: BCAT2 (101438476), BCAT1 (101445796).
2) 4-Methyl-2-oxopentanoate + Enzyme N6-(lipoyl)lysine => [Dihydrolipoyllysine-residue (2-methylpropanoyl)transferase] S-(3-methylbutanoyl)dihydrolipoyllysine. 4-Methyl-2-oxopentanoate + Thiamin diphosphate <=> 3-Methyl-1-hydroxybutyl-ThPP + CO2 (R07601, EC 1.2.4.4). Catalysed by 2-oxoisovalerate dehydrogenase E1 component subunit alpha: BCKDHA (101431700); 2-oxoisovalerate dehydrogenase E1 component subunit beta: BCKDHB (101415767). Then: 3-Methyl-1-hydroxybutyl-ThPP + Enzyme N6-(lipoyl)lysine <=> [Dihydrolipoyllysine-residue (2-methylpropanoyl)transferase] S-(3-methylbutanoyl)dihydrolipoyllysine + Thiamin diphosphate (R07602, EC 1.2.4.4). Catalysed by 2-oxoisovalerate dehydrogenase E1 component subunit alpha: BCKDHA; 2-oxoisovalerate dehydrogenase E1 component subunit beta: BCKDHB.
3) [Dihydrolipoyllysine-residue (2-methylpropanoyl)transferase] S-(3-methylbutanoyl)dihydrolipoyllysine <=> 3-Methylbutanoyl-CoA + Enzyme N6-(dihydrolipoyl)lysine. 3-Methylbutanoyl-CoA + Enzyme N6-(dihydrolipoyl)lysine <=> CoA + [Dihydrolipoyllysine-residue (2-methylpropanoyl)transferase] S-(3-methylbutanoyl)dihydrolipoyllysine (R04097, EC 2.3.1.168). Catalysed by 2-oxoisovalerate dehydrogenase E2 component (dihydrolipoyl transacylase): DBT (101436259).
4) Enzyme N6-(dihydrolipoyl)lysine <=> Enzyme N6-(lipoyl)lysine. Reaction R07618 (DLD), as in step 6 of module M00009.
5) From the product of step 3: 3-Methylbutanoyl-CoA <=> 3-Methylcrotonyl-CoA. 3-Methylbutanoyl-CoA + FAD <=> 3-Methylcrotonyl-CoA + FADH2 (R04095, EC 1.3.8.7). Catalysed by acyl-CoA dehydrogenase: ACADM.
6) 3-Methylcrotonyl-CoA <=> 3-Methylglutaconyl-CoA. ATP + 3-Methylcrotonyl-CoA + HCO3- <=> ADP + Orthophosphate + 3-Methylglutaconyl-CoA (R04138, EC 6.4.1.4). Catalysed by 3-methylcrotonyl-CoA carboxylase alpha subunit: MCCC1 (101415003); 3-methylcrotonyl-CoA carboxylase beta subunit: MCCC2 (101414422).
7) 3-Methylglutaconyl-CoA <=> (S)-3-Hydroxy-3-methylglutaryl-CoA. (S)-3-Hydroxy-3-methylglutaryl-CoA <=> 3-Methylglutaconyl-CoA + H2O (R02085, EC 4.2.1.18). Catalysed by methylglutaconyl-CoA hydratase: AUH (101442842).
8) (S)-3-Hydroxy-3-methylglutaryl-CoA <=> Acetoacetate. (S)-3-Hydroxy-3-methylglutaryl-CoA <=> Acetyl-CoA + Acetoacetate (R01360, EC 4.1.3.4). Catalysed by hydroxymethylglutaryl-CoA lyase: HMGCLL1 (101429725), HMGCL (101445502).

[Gluconeogenesis, oxaloacetate => fructose-6P (module M00003, complete in this genome)]
1) Oxaloacetate <=> Phosphoenolpyruvate. GTP + Oxaloacetate <=> GDP + Phosphoenolpyruvate + CO2 (R00431, EC 4.1.1.32). Catalysed by phosphoenolpyruvate carboxykinase (GTP): PCK1 (101424098), PCK2 (101435185). Alternatively: ITP + Oxaloacetate <=> IDP + Phosphoenolpyruvate + CO2 (R00726, EC 4.1.1.32). Catalysed by phosphoenolpyruvate carboxykinase (GTP): PCK1, PCK2.
2) Phosphoenolpyruvate <=> 2-Phospho-D-glycerate. Reaction R00658 (ENO1, ENO3, ENO2, ENO4), as in step 9 of module M00001.
3) 2-Phospho-D-glycerate <=> 3-Phospho-D-glycerate. Reaction R01518 (PGAM1, 101419036, PGAM2, 101441330, BPGM), as in step 8 of module M00001.
4) 3-Phospho-D-glycerate <=> 3-Phospho-D-glyceroyl phosphate. Reaction R01512 (PGK1, 101442388), as in step 7 of module M00001.
5) 3-Phospho-D-glyceroyl phosphate <=> D-Glyceraldehyde 3-phosphate. Reaction R01061 (GAPDH, 101431660, GAPDHS), as in step 6 of module M00001.
6) D-Glyceraldehyde 3-phosphate <=> Glycerone phosphate. Reaction R01015 (TPI1), as in step 5 of module M00001.
7) Glycerone phosphate + D-Glyceraldehyde 3-phosphate <=> D-Fructose 1,6-bisphosphate. Reaction R01068 (ALDOA, ALDOC, ALDOB), as in step 4 of module M00001.
8) D-Fructose 1,6-bisphosphate <=> D-Fructose 6-phosphate. D-Fructose 1,6-bisphosphate + H2O <=> D-Fructose 6-phosphate + Orthophosphate (R00762, EC 3.1.3.11). Catalysed by fructose-1,6-bisphosphatase I: FBP2 (101420178), FBP1 (101421191).

[N-glycan biosynthesis, complex type (module M00075, complete in this genome)]
1) (GlcNAc)3 (Man)5 (Asn)1 <=> (GlcNAc)3 (Man)3 (Asn)1. G00013 + 2 H2O <=> G00014 + 2 alpha-D-Mannose (R05984, EC 3.2.1.114). Catalysed by alpha-mannosidase II: MAN2A2 (101436317), MAN2A1 (101439931).
2) (GlcNAc)3 (Man)3 (Asn)1 <=> (GlcNAc)4 (Man)3 (Asn)1. UDP-N-acetyl-D-glucosamine + G00014 <=> UDP + G00015 (R05985, EC 2.4.1.143). Catalysed by alpha-1,6-mannosyl-glycoprotein beta-1,2-N-acetylglucosaminyltransferase: MGAT2 (101428708).
3) (GlcNAc)4 (Man)3 (Asn)1 <=> (GlcNAc)5 (Man)3 (Asn)1. UDP-N-acetyl-D-glucosamine + G00015 <=> UDP + G00019 (R05986, EC 2.4.1.144). Catalysed by beta-1,4-mannosyl-glycoprotein beta-1,4-N-acetylglucosaminyltransferase: MGAT3 (101412243).
4) From the product of step 2: (GlcNAc)4 (Man)3 (Asn)1 <=> (GlcNAc)5 (Man)3 (Asn)1. UDP-N-acetyl-D-glucosamine + G00015 <=> UDP + G00020 (R05987, EC 2.4.1.145). Catalysed by alpha-1,3-mannosylglycoprotein beta-1,4-N-acetylglucosaminyltransferase A/B: MGAT4D (101417968), MGAT4A (101437690), MGAT4B (101438767).
5) (GlcNAc)5 (Man)3 (Asn)1 <=> (GlcNAc)6 (Man)3 (Asn)1. UDP-N-acetyl-D-glucosamine + G00020 <=> UDP + G00021 (R05991, EC 2.4.1.155). Catalysed by alpha-1,3(6)-mannosylglycoprotein beta-1,6-N-acetyl-glucosaminyltransferase: MGAT5 (101421414); mannosyl alpha-1,6-glycoprotein beta-1,6-N-acetyl-glucosaminyltransferase, isozyme B: MGAT5B (101443886).
6) (GlcNAc)6 (Man)3 (Asn)1 <=> (GlcNAc)7 (Man)3 (Asn)1. UDP-N-acetyl-D-glucosamine + G00021 <=> UDP + G00022 (R05992, EC 2.4.1.201). Catalysed by alpha-1,3-mannosylglycoprotein beta-1,4-N-acetylglucosaminyltransferase C: MGAT4C (101433730).
7) From the product of step 2: (GlcNAc)4 (Man)3 (Asn)1 <=> Core fucose. GDP-L-fucose + G00015 <=> GDP + Core fucose (R05988, EC 2.4.1.68). Catalysed by glycoprotein 6-alpha-L-fucosyltransferase: FUT8 (101425972).
8) Core fucose <=> (Gal)2 (GlcNAc)4 (LFuc)1 (Man)3 (Asn)1. 2 UDP-D-galactose + Core fucose <=> 2 UDP + G00017 (R05989, EC 2.4.1.38). Catalysed by beta-1,4-galactosyltransferase 1: B4GALT1 (101415414); beta-1,4-galactosyltransferase 2: B4GALT2 (101435513); beta-1,4-galactosyltransferase 3: B4GALT3 (101415747).
9) (Gal)2 (GlcNAc)4 (LFuc)1 (Man)3 (Asn)1 <=> DS 3. 2 CMP-N-acetylneuraminate + G00017 <=> 2 CMP + DS 3 (R05990, EC 2.4.3.1). Catalysed by beta-galactoside alpha-2,6-sialyltransferase (sialyltransferase 1): ST6GAL1 (101440843).

[Adenine ribonucleotide degradation, AMP => Urate (module M00958, complete in this genome)]
1) AMP <=> IMP. AMP + H2O <=> IMP + Ammonia (R00181, EC 3.5.4.6). Catalysed by AMP deaminase: AMPD3 (101411102), AMPD2 (101439477), AMPD1 (101446690).
2) IMP <=> Inosine. IMP + H2O <=> Inosine + Orthophosphate (R01126, EC 3.1.3.5). Catalysed by 5'-nucleotidase: NT5C (101413534), NT5C2 (101418733), NT5M (101421269), NT5C1A (101431888), NT5C1B (101444101); 5'-nucleotidase: NT5E (101422257).
3) From the substrate of step 1: AMP <=> Adenosine. AMP + H2O <=> Adenosine + Orthophosphate (R00183, EC 3.1.3.5). Catalysed by 5'-nucleotidase: NT5C, NT5C2, NT5M, NT5C1A, NT5C1B; 5'-nucleotidase: NT5E.
4) Adenosine <=> Inosine. Adenosine + H2O <=> Inosine + Ammonia (R01560, EC 3.5.4.4). Catalysed by adenosine deaminase: ADA (101427075); purine-nucleoside/S-methyl-5'-thioadenosine phosphorylase / adenosine deaminase: LACC1; adenosine deaminase CECR1: ADA2 (101442794).
5) Inosine <=> Hypoxanthine. Inosine + Orthophosphate <=> Hypoxanthine + alpha-D-Ribose 1-phosphate (R01863, EC 2.4.2.1). Catalysed by purine-nucleoside phosphorylase: PNP (101422770); purine-nucleoside/S-methyl-5'-thioadenosine phosphorylase / adenosine deaminase: LACC1.
6) Hypoxanthine <=> Xanthine. Hypoxanthine + NAD+ + H2O <=> Xanthine + NADH + H+ (R01768, EC 1.17.1.4). Catalysed by xanthine dehydrogenase/oxidase: XDH (101430447). Alternatively: Hypoxanthine + Oxygen + H2O <=> Xanthine + Hydrogen peroxide (R01769, EC 1.17.3.2). Catalysed by xanthine dehydrogenase/oxidase: XDH.
7) Xanthine <=> Urate. Xanthine + NAD+ + H2O <=> Urate + NADH + H+ (R02103, EC 1.17.1.4). Catalysed by xanthine dehydrogenase/oxidase: XDH. Alternatively: Xanthine + H2O + Oxygen <=> Urate + Hydrogen peroxide (R02107, EC 1.17.3.2). Catalysed by xanthine dehydrogenase/oxidase: XDH.

[Deoxyribonucleotide biosynthesis, ADP/GDP/CDP/UDP => dATP/dGTP/dCTP/dUTP (module M00053, complete in this genome)]
1) ADP <=> dADP. dADP + Thioredoxin disulfide + H2O <=> Thioredoxin + ADP (R02017, EC 1.17.4.1). Catalysed by ribonucleoside-diphosphate reductase subunit M1: 101419077, RRM1 (101424915); ribonucleoside-diphosphate reductase subunit M2: RRM2B (101418444), 101440622, RRM2 (101440749).
2) dADP <=> dATP. ATP + dADP <=> ADP + dATP (R01137, EC 2.7.4.6). Catalysed by nucleoside-diphosphate kinase: NME7 (101413229), NME2 (101418636), NME6 (101419278), 105744143; adenylate/nucleoside-diphosphate kinase: AK9 (101425901).
3) New starting compound: GDP <=> dGDP. dGDP + Thioredoxin disulfide + H2O <=> GDP + Thioredoxin (R02019, EC 1.17.4.1). Catalysed by ribonucleoside-diphosphate reductase subunit M1: 101419077, RRM1; ribonucleoside-diphosphate reductase subunit M2: RRM2B, 101440622, RRM2.
4) dGDP <=> dGTP. ATP + dGDP <=> ADP + dGTP (R01857, EC 2.7.4.6). Catalysed by nucleoside-diphosphate kinase: NME7, NME2, NME6, 105744143; adenylate/nucleoside-diphosphate kinase: AK9.
5) New starting compound: CDP <=> dCDP. dCDP + Thioredoxin disulfide + H2O <=> Thioredoxin + CDP (R02024, EC 1.17.4.1). Catalysed by ribonucleoside-diphosphate reductase subunit M1: 101419077, RRM1; ribonucleoside-diphosphate reductase subunit M2: RRM2B, 101440622, RRM2.
6) dCDP <=> dCTP. ATP + dCDP <=> ADP + dCTP (R02326, EC 2.7.4.6). Catalysed by nucleoside-diphosphate kinase: NME7, NME2, NME6, 105744143; adenylate/nucleoside-diphosphate kinase: AK9.
7) New starting compound: UDP <=> dUDP. dUDP + Thioredoxin disulfide + H2O <=> Thioredoxin + UDP (R02018, EC 1.17.4.1). Catalysed by ribonucleoside-diphosphate reductase subunit M1: 101419077, RRM1; ribonucleoside-diphosphate reductase subunit M2: RRM2B, 101440622, RRM2.
8) dUDP <=> dUTP. ATP + dUDP <=> ADP + dUTP (R02331, EC 2.7.4.6). Catalysed by nucleoside-diphosphate kinase: NME7, NME2, NME6, 105744143; adenylate/nucleoside-diphosphate kinase: AK9.

[Glucuronate pathway (uronate pathway) (module M00014, complete in this genome)]
1) UDP-glucose <=> UDP-glucuronate. UDP-glucose + H2O + 2 NAD+ <=> UDP-glucuronate + 2 NADH + 2 H+ (R00286, EC 1.1.1.22). Catalysed by UDPglucose 6-dehydrogenase: UGDH (101444555).
2) UDP-glucuronate <=> beta-D-Glucuronoside. UDP-glucuronate + ROH <=> UDP + beta-D-Glucuronoside (R01383, EC 2.4.1.17). Catalysed by glucuronosyltransferase: 101429198, 101429936, 101430379, 101436400, 101437136, 101439015, 101440732.
3) beta-D-Glucuronoside <=> D-Glucuronate. H2O + beta-D-Glucuronoside <=> D-Glucuronate + Alcohol (R01478, EC 3.2.1.31). Catalysed by beta-glucuronidase: GUSB (101442444); klotho: KL (101434074).
4) D-Glucuronate <=> L-Gulonate. L-Gulonate + NADP+ <=> D-Glucuronate + NADPH + H+ (R01481, EC 1.1.1.2). Catalysed by alcohol dehydrogenase (NADP+): AKR1A1 (101438475).
5) L-Gulonate <=> 3-Dehydro-L-gulonate. L-Gulonate + NAD+ <=> 3-Dehydro-L-gulonate + NADH + H+ (R02640, EC 1.1.1.45). Catalysed by L-gulonate 3-dehydrogenase: CRYL1 (101445681).
6) 3-Dehydro-L-gulonate <=> L-Xylulose. Reaction R01905. No gene is listed for this step.
7) L-Xylulose <=> Xylitol. Xylitol + NADP+ <=> L-Xylulose + NADPH + H+ (R01904, EC 1.1.1.10). Catalysed by L-xylulose reductase: DCXR (101414475), 101432866.
8) Xylitol <=> D-Xylulose. Xylitol + NAD+ <=> D-Xylulose + NADH + H+ (R01896, EC 1.1.1.14). Catalysed by L-iditol 2-dehydrogenase: SORD (101411671).
9) D-Xylulose <=> D-Xylulose 5-phosphate. ATP + D-Xylulose <=> ADP + D-Xylulose 5-phosphate (R01639, EC 2.7.1.17). Catalysed by xylulokinase: XYLB (101425077).

[Heparan sulfate degradation (module M00078, complete in this genome)]
1) Heparan sulfate <=> (GlcA)2 (GlcN)1 (GlcNAc)1 (LIdoA)1 (S)4. Heparan sulfate + H2O <=> Heparan sulfate + G13034 (R07811, EC 3.2.1.166, 3.2.1.-). Catalysed by heparanase: HPSE (101444076); heparanase 2: HPSE2 (101430482).
2) (GlcA)2 (GlcN)1 (GlcNAc)1 (LIdoA)1 (S)4 <=> (GlcA)2 (GlcN)1 (GlcNAc)1 (LIdoA)1 (S)3. G13034 + H2O <=> G13035 + Sulfate (R07812, EC 3.1.6.13). Catalysed by iduronate 2-sulfatase: IDS (101426784).
3) (GlcA)2 (GlcN)1 (GlcNAc)1 (LIdoA)1 (S)3 <=> (GlcA)2 (GlcN)1 (GlcNAc)1 (S)3. G13035 + H2O <=> G13036 + L-Iduronic acid (R07813, EC 3.2.1.76). Catalysed by L-iduronidase: IDUA (101447531).
4) (GlcA)2 (GlcN)1 (GlcNAc)1 (S)3 <=> (GlcA)2 (GlcN)1 (GlcNAc)1 (S)2. G13036 + H2O <=> G13037 + Sulfate (R07814, EC 3.10.1.1). Catalysed by N-sulfoglucosamine sulfohydrolase: SGSH (101443773).
5) (GlcA)2 (GlcN)1 (GlcNAc)1 (S)2 <=> (GlcA)2 (GlcNAc)2 (S)2. Acetyl-CoA + G13037 <=> CoA + G13038 (R07815, EC 2.3.1.78). Catalysed by heparan-alpha-glucosaminide N-acetyltransferase: HGSNAT (101443079).
6) (GlcA)2 (GlcNAc)2 (S)2 <=> (GlcA)2 (GlcNAc)1 (S)2. G13038 + H2O <=> G13039 + N-Acetyl-D-glucosamine (R07816, EC 3.2.1.50). Catalysed by alpha-N-acetylglucosaminidase: NAGLU (101410701).
7) (GlcA)2 (GlcNAc)1 (S)2 <=> (GlcA)2 (GlcNAc)1 (S)1. Reaction R07817. No gene is listed for this step.
8) (GlcA)2 (GlcNAc)1 (S)1 <=> (GlcA)1 (GlcNAc)1 (S)1. G13040 + H2O <=> G09660 + D-Glucuronate (R07818, EC 3.2.1.31). Catalysed by beta-glucuronidase: GUSB.
9) (GlcA)1 (GlcNAc)1 (S)1 <=> (GlcA)1 (GlcNAc)1. G09660 + H2O <=> G02632 + Sulfate (R07819, EC 3.1.6.14). Catalysed by N-acetylglucosamine-6-sulfatase: GNS (101424226).

[beta-Oxidation, peroxisome, VLCFA (module M00861, complete in this genome)]
1) (6Z,9Z,12Z,15Z,18Z,21Z)-Tetracosahexaenoyl-CoA => (2E,6Z,9Z,12Z,15Z,18Z,21Z)-Tetracosaheptaenoyl-CoA. (6Z,9Z,12Z,15Z,18Z,21Z)-Tetracosahexaenoyl-CoA + Oxygen <=> (2E,6Z,9Z,12Z,15Z,18Z,21Z)-Tetracosaheptaenoyl-CoA + Hydrogen peroxide (R07934, EC 1.3.3.6). Catalysed by acyl-CoA oxidase: ACOX1, 101427247, ACOX3.
2) (2E,6Z,9Z,12Z,15Z,18Z,21Z)-Tetracosaheptaenoyl-CoA => (3R,6Z,9Z,12Z,15Z,18Z,21Z)-3-Hydroxytetracosahexaenoyl-CoA. (3R,6Z,9Z,12Z,15Z,18Z,21Z)-3-Hydroxytetracosahexaenoyl-CoA <=> (2E,6Z,9Z,12Z,15Z,18Z,21Z)-Tetracosaheptaenoyl-CoA + H2O (R07935, EC 4.2.1.119). Catalysed by (3R)-3-hydroxyacyl-CoA dehydrogenase / 3a,7a,12a-trihydroxy-5b-cholest-24-enoyl-CoA hydratase / enoyl-CoA hydratase 2: HSD17B4.
3) (3R,6Z,9Z,12Z,15Z,18Z,21Z)-3-Hydroxytetracosahexaenoyl-CoA => (6Z,9Z,12Z,15Z,18Z,21Z)-3-Oxotetracosahexaenoyl-CoA. (3R,6Z,9Z,12Z,15Z,18Z,21Z)-3-Hydroxytetracosahexaenoyl-CoA + NAD+ <=> (6Z,9Z,12Z,15Z,18Z,21Z)-3-Oxotetracosahexaenoyl-CoA + NADH + H+ (R07936, EC 1.1.1.-). Catalysed by (3R)-3-hydroxyacyl-CoA dehydrogenase / 3a,7a,12a-trihydroxy-5b-cholest-24-enoyl-CoA hydratase / enoyl-CoA hydratase 2: HSD17B4.
4) (6Z,9Z,12Z,15Z,18Z,21Z)-3-Oxotetracosahexaenoyl-CoA => (4Z,7Z,10Z,13Z,16Z,19Z)-Docosahexaenoyl-CoA. (4Z,7Z,10Z,13Z,16Z,19Z)-Docosahexaenoyl-CoA + Acetyl-CoA <=> CoA + (6Z,9Z,12Z,15Z,18Z,21Z)-3-Oxotetracosahexaenoyl-CoA (R07937, EC 2.3.1.16, 2.3.1.176). Catalysed by acetyl-CoA acyltransferase 1: ACAA1; sterol carrier protein 2: SCP2.
5) New starting compound: (6Z,9Z,12Z,15Z,18Z)-Tetracosapentaenoyl-CoA => (2E,6Z,9Z,12Z,15Z,18Z)-Tetracosahexaenoyl-CoA. (6Z,9Z,12Z,15Z,18Z)-Tetracosapentaenoyl-CoA + Oxygen <=> (2E,6Z,9Z,12Z,15Z,18Z)-Tetracosahexaenoyl-CoA + Hydrogen peroxide (R07950, EC 1.3.3.6). Catalysed by acyl-CoA oxidase: ACOX1, 101427247, ACOX3.
6) (2E,6Z,9Z,12Z,15Z,18Z)-Tetracosahexaenoyl-CoA => (3R,6Z,9Z,12Z,15Z,18Z)-3-Hydroxytetracosapentaenoyl-CoA. (3R,6Z,9Z,12Z,15Z,18Z)-3-Hydroxytetracosapentaenoyl-CoA <=> (2E,6Z,9Z,12Z,15Z,18Z)-Tetracosahexaenoyl-CoA + H2O (R07951, EC 4.2.1.119). Catalysed by (3R)-3-hydroxyacyl-CoA dehydrogenase / 3a,7a,12a-trihydroxy-5b-cholest-24-enoyl-CoA hydratase / enoyl-CoA hydratase 2: HSD17B4.
7) (3R,6Z,9Z,12Z,15Z,18Z)-3-Hydroxytetracosapentaenoyl-CoA => (6Z,9Z,12Z,15Z,18Z)-3-Oxotetracosapentaenoyl-CoA. (3R,6Z,9Z,12Z,15Z,18Z)-3-Hydroxytetracosapentaenoyl-CoA + NAD+ <=> (6Z,9Z,12Z,15Z,18Z)-3-Oxotetracosapentaenoyl-CoA + NADH + H+ (R07952, EC 1.1.1.-). Catalysed by (3R)-3-hydroxyacyl-CoA dehydrogenase / 3a,7a,12a-trihydroxy-5b-cholest-24-enoyl-CoA hydratase / enoyl-CoA hydratase 2: HSD17B4.
8) (6Z,9Z,12Z,15Z,18Z)-3-Oxotetracosapentaenoyl-CoA => (4Z,7Z,10Z,13Z,16Z)-Docosapentaenoyl-CoA. (4Z,7Z,10Z,13Z,16Z)-Docosapentaenoyl-CoA + Acetyl-CoA <=> CoA + (6Z,9Z,12Z,15Z,18Z)-3-Oxotetracosapentaenoyl-CoA (R07953, EC 2.3.1.16, 2.3.1.176). Catalysed by acetyl-CoA acyltransferase 1: ACAA1; sterol carrier protein 2: SCP2.

[Heme biosynthesis, animals and fungi, glycine => heme (module M00868, complete in this genome)]
1) Glycine <=> 5-Aminolevulinate. Succinyl-CoA + Glycine <=> 5-Aminolevulinate + CoA + CO2 (R00830, EC 2.3.1.37). Catalysed by 5-aminolevulinate synthase: ALAS1 (101414485), ALAS2 (101445468).
2) 5-Aminolevulinate <=> Porphobilinogen. 2 5-Aminolevulinate <=> Porphobilinogen + 2 H2O (R00036, EC 4.2.1.24). Catalysed by porphobilinogen synthase: ALAD (101417380).
3) Porphobilinogen <=> Hydroxymethylbilane. 4 Porphobilinogen + H2O <=> Hydroxymethylbilane + 4 Ammonia (R00084, EC 2.5.1.61). Catalysed by hydroxymethylbilane synthase: HMBS (101436129).
4) Hydroxymethylbilane <=> Uroporphyrinogen III. Hydroxymethylbilane <=> Uroporphyrinogen III + H2O (R03165, EC 4.2.1.75). Catalysed by uroporphyrinogen-III synthase: UROS (101437157).
5) Uroporphyrinogen III <=> Coproporphyrinogen III. Uroporphyrinogen III <=> Coproporphyrinogen III + 4 CO2 (R03197, EC 4.1.1.37). Catalysed by uroporphyrinogen decarboxylase: UROD (101420819).
6) Coproporphyrinogen III <=> Protoporphyrinogen IX. Coproporphyrinogen III + Oxygen <=> Protoporphyrinogen IX + 2 CO2 + 2 H2O (R03220, EC 1.3.3.3). Catalysed by coproporphyrinogen III oxidase: CPOX (101439325).
7) Protoporphyrinogen IX <=> Protoporphyrin. Protoporphyrinogen IX + 3 Oxygen <=> Protoporphyrin + 3 Hydrogen peroxide (R03222, EC 1.3.3.4). Catalysed by protoporphyrinogen/coproporphyrinogen III oxidase: PPOX (101413244).
8) Protoporphyrin <=> Heme. Protoporphyrin + Fe2+ <=> Heme + 2 H+ (R00310, EC 4.98.1.1). Catalysed by protoporphyrin/coproporphyrin ferrochelatase: FECH (101411255).

[NAD biosynthesis, tryptophan => quinolinate => NAD (module M00912, complete in this genome)]
1) L-Tryptophan <=> L-Formylkynurenine. L-Tryptophan + Oxygen <=> L-Formylkynurenine (R00678, EC 1.13.11.11, 1.13.11.52). Catalysed by tryptophan 2,3-dioxygenase: TDO2 (101418712); indoleamine 2,3-dioxygenase: IDO2 (101427072), IDO1 (101435095), 101447628.
2) L-Formylkynurenine <=> L-Kynurenine. L-Formylkynurenine + H2O <=> Formate + L-Kynurenine (R01959, EC 3.5.1.9). Catalysed by arylformamidase: AFMID (101440863).
3) L-Kynurenine <=> 3-Hydroxy-L-kynurenine. L-Kynurenine + Oxygen + NADPH + H+ <=> 3-Hydroxy-L-kynurenine + NADP+ + H2O (R01960, EC 1.14.13.9). Catalysed by kynurenine 3-monooxygenase: KMO (101433505).
4) 3-Hydroxy-L-kynurenine <=> 3-Hydroxyanthranilate. 3-Hydroxy-L-kynurenine + H2O <=> 3-Hydroxyanthranilate + L-Alanine (R02668, EC 3.7.1.3). Catalysed by kynureninase: KYNU (101440449).
5) 3-Hydroxyanthranilate <=> 2-Amino-3-carboxymuconate semialdehyde. 3-Hydroxyanthranilate + Oxygen <=> 2-Amino-3-carboxymuconate semialdehyde (R02665, EC 1.13.11.6). Catalysed by 3-hydroxyanthranilate 3,4-dioxygenase: HAAO (101420124).
6) 2-Amino-3-carboxymuconate semialdehyde <=> Quinolinate. Quinolinate + H2O <=> 2-Amino-3-carboxymuconate semialdehyde (R04293). Non-enzymatic.
7) Quinolinate <=> Nicotinate D-ribonucleotide. Nicotinate D-ribonucleotide + Diphosphate + CO2 <=> Quinolinate + 5-Phospho-alpha-D-ribose 1-diphosphate (R03348, EC 2.4.2.19). Catalysed by nicotinate-nucleotide pyrophosphorylase (carboxylating): QPRT (101424042).
8) Nicotinate D-ribonucleotide <=> Deamino-NAD+. ATP + Nicotinate D-ribonucleotide <=> Diphosphate + Deamino-NAD+ (R03005, EC 2.7.7.1, 2.7.7.18). Catalysed by nicotinamide mononucleotide adenylyltransferase: NMNAT1 (101423216), NMNAT2 (101439787), NMNAT3 (101441058).
9) Deamino-NAD+ <=> NAD+. ATP + Deamino-NAD+ + L-Glutamine + H2O <=> AMP + Diphosphate + NAD+ + L-Glutamate (R00257, EC 6.3.5.1). Catalysed by NAD+ synthase (glutamine-hydrolysing): NADSYN1 (101445999).

[Ubiquinone biosynthesis, eukaryotes, 4-hydroxybenzoate + polyprenyl-PP => ubiquinone (module M00128, complete in this genome)]
1) 4-Hydroxybenzoate + all-trans-Polyprenyl diphosphate <=> 4-Hydroxy-3-polyprenylbenzoate. all-trans-Polyprenyl diphosphate + 4-Hydroxybenzoate <=> 4-Hydroxy-3-polyprenylbenzoate + Diphosphate (R05000, EC 2.5.1.39). Catalysed by 4-hydroxybenzoate polyprenyltransferase: COQ2 (101422537).
2) 4-Hydroxy-3-polyprenylbenzoate <=> 3,4-Dihydroxy-5-polyprenylbenzoate. 4-Hydroxy-3-polyprenylbenzoate + 2 Reduced [2Fe-2S] ferredoxin + Oxygen + 2 H+ <=> 3,4-Dihydroxy-5-polyprenylbenzoate + 2 Oxidized [2Fe-2S] ferredoxin + H2O (R08770, EC 1.14.15.45). Catalysed by 4-hydroxy-3-polyprenylbenzoate 5-hydroxylase / 2-methoxy-6-polyprenylphenol 4-hydroxylase: COQ6 (101411277).
3) 3,4-Dihydroxy-5-polyprenylbenzoate <=> 3-Methoxy-4-hydroxy-5-polyprenylbenzoate. 3,4-Dihydroxy-5-polyprenylbenzoate + S-Adenosyl-L-methionine <=> 3-Methoxy-4-hydroxy-5-polyprenylbenzoate + S-Adenosyl-L-homocysteine (R08771, EC 2.1.1.114). Catalysed by polyprenyldihydroxybenzoate methyltransferase / 3-demethylubiquinol 3-O-methyltransferase: COQ3 (101425683).
4) 3-Methoxy-4-hydroxy-5-polyprenylbenzoate <=> 2-Polyprenyl-6-methoxyphenol. 3-Methoxy-4-hydroxy-5-polyprenylbenzoate <=> 2-Polyprenyl-6-methoxyphenol + CO2 (R08772, EC 4.1.1.130). Catalysed by 4-hydroxy-3-methoxy-5-polyprenylbenzoate decarboxylase: COQ4 (101419294).
5) 2-Polyprenyl-6-methoxyphenol <=> 2-Methoxy-6-all-trans-polyprenyl-1,4-benzoquinol. 2-Polyprenyl-6-methoxyphenol + 2 Reduced [2Fe-2S] ferredoxin + Oxygen + 2 H+ <=> 2-Methoxy-6-all-trans-polyprenyl-1,4-benzoquinol + 2 Oxidized [2Fe-2S] ferredoxin + H2O (R13426, EC 1.14.15.46). Catalysed by 4-hydroxy-3-polyprenylbenzoate 5-hydroxylase / 2-methoxy-6-polyprenylphenol 4-hydroxylase: COQ6.
6) 2-Methoxy-6-all-trans-polyprenyl-1,4-benzoquinol <=> 5-Methoxy-2-methyl-3-(all-trans-polyprenyl)benzene-1,4-diol. S-Adenosyl-L-methionine + 2-Methoxy-6-all-trans-polyprenyl-1,4-benzoquinol <=> S-Adenosyl-L-homocysteine + 5-Methoxy-2-methyl-3-(all-trans-polyprenyl)benzene-1,4-diol (R09737, EC 2.1.1.201). Catalysed by 2-methoxy-6-polyprenyl-1,4-benzoquinol methylase: COQ5 (101430540).
7) 5-Methoxy-2-methyl-3-(all-trans-polyprenyl)benzene-1,4-diol => 2-Polyprenyl-3-methyl-6-methoxy-1,4-benzoquinone. Reaction R13456. No gene is listed for this step.
8) 2-Polyprenyl-3-methyl-6-methoxy-1,4-benzoquinone <=> 2-Polyprenyl-3-methyl-5-hydroxy-6-methoxy-1,4-benzoquinone. 2-Polyprenyl-3-methyl-6-methoxy-1,4-benzoquinone + NADH + Oxygen <=> 2-Polyprenyl-3-methyl-5-hydroxy-6-methoxy-1,4-benzoquinone + NAD+ + H2O (R13408, EC 1.14.13.253). Catalysed by 3-demethoxyubiquinone 3-hydroxylase (NADH): COQ7 (101439343).
9) 2-Polyprenyl-3-methyl-5-hydroxy-6-methoxy-1,4-benzoquinone <=> Ubiquinone. 2-Polyprenyl-3-methyl-5-hydroxy-6-methoxy-1,4-benzoquinone + S-Adenosyl-L-methionine <=> Ubiquinone + S-Adenosyl-L-homocysteine (R08781, EC 2.1.1.64). Catalysed by polyprenyldihydroxybenzoate methyltransferase / 3-demethylubiquinol 3-O-methyltransferase: COQ3.

[Ascorbate biosynthesis, animals, glucose-1P => ascorbate (module M00129, complete in this genome)]
1) D-Glucose 1-phosphate <=> UDP-glucose. UTP + D-Glucose 1-phosphate <=> Diphosphate + UDP-glucose (R00289, EC 2.7.7.9). Catalysed by UTP--glucose-1-phosphate uridylyltransferase: UGP2 (101414547).
2) UDP-glucose <=> UDP-glucuronate. Reaction R00286 (UGDH), as in step 1 of module M00014.
3) UDP-glucuronate <=> beta-D-Glucuronoside. Reaction R01383 (101429198, 101429936, 101430379, 101436400, 101437136, 101439015, 101440732), as in step 2 of module M00014.
4) beta-D-Glucuronoside <=> D-Glucuronate. Reaction R01478 (GUSB, KL), as in step 3 of module M00014.
5) D-Glucuronate <=> L-Gulonate. Reaction R01481 (AKR1A1), as in step 4 of module M00014.
6) L-Gulonate <=> L-Gulono-1,4-lactone. L-Gulono-1,4-lactone + H2O <=> L-Gulonate (R02933, EC 3.1.1.17). Catalysed by gluconolactonase: RGN (101445570).
7) L-Gulono-1,4-lactone => Ascorbate. L-Gulono-1,4-lactone + Oxygen <=> L-xylo-Hexulonolactone + Hydrogen peroxide (R03184, EC 1.1.3.8). Catalysed by L-gulonolactone oxidase: 101447362. Then: Ascorbate <=> L-xylo-Hexulonolactone (R00647). Non-enzymatic. Alternatively: L-Gulono-1,4-lactone + Oxygen <=> Ascorbate + Hydrogen peroxide (R10053, EC 1.1.3.8). Catalysed by L-gulonolactone oxidase: 101447362.

[Tryptophan metabolism, tryptophan => kynurenine => 2-aminomuconate (module M00038, complete in this genome)]
1) L-Tryptophan <=> L-Formylkynurenine. Reaction R00678 (TDO2, IDO2, IDO1, 101447628), as in step 1 of module M00912.
2) L-Formylkynurenine <=> L-Kynurenine. Reaction R01959 (AFMID), as in step 2 of module M00912.
3) L-Kynurenine <=> 3-Hydroxy-L-kynurenine. Reaction R01960 (KMO), as in step 3 of module M00912.
4) 3-Hydroxy-L-kynurenine <=> 3-Hydroxyanthranilate. Reaction R02668 (KYNU), as in step 4 of module M00912.
5) 3-Hydroxyanthranilate <=> 2-Amino-3-carboxymuconate semialdehyde. Reaction R02665 (HAAO), as in step 5 of module M00912.
6) 2-Amino-3-carboxymuconate semialdehyde <=> 2-Aminomuconate semialdehyde. 2-Amino-3-carboxymuconate semialdehyde <=> 2-Aminomuconate semialdehyde + CO2 (R04323, EC 4.1.1.45). Catalysed by aminocarboxymuconate-semialdehyde decarboxylase: ACMSD (101413367).
7) 2-Aminomuconate semialdehyde <=> 2-Aminomuconate. 2-Aminomuconate semialdehyde + NAD+ + H2O <=> 2-Aminomuconate + H+ + NADH (R03889, EC 1.2.1.32). Catalysed by aminomuconate-semialdehyde dehydrogenase: ALDH8A1 (101419532).

[C5 isoprenoid biosynthesis, mevalonate pathway (module M00095, complete in this genome)]
1) Acetyl-CoA <=> Acetoacetyl-CoA. Reaction R00238 (ACAT1, ACAT2, ACAA2, HADHB, ACAA1), as in step 28 of module M00087.
2) Acetoacetyl-CoA + Acetyl-CoA <=> (S)-3-Hydroxy-3-methylglutaryl-CoA. (S)-3-Hydroxy-3-methylglutaryl-CoA + CoA <=> Acetyl-CoA + H2O + Acetoacetyl-CoA (R01978, EC 2.3.3.10). Catalysed by hydroxymethylglutaryl-CoA synthase: HMGCS2 (101420631), HMGCS1 (101434984), 101444125.
3) (S)-3-Hydroxy-3-methylglutaryl-CoA <=> (R)-Mevalonate. (R)-Mevalonate + CoA + 2 NADP+ <=> (S)-3-Hydroxy-3-methylglutaryl-CoA + 2 NADPH + 2 H+ (R02082, EC 1.1.1.34). Catalysed by hydroxymethylglutaryl-CoA reductase (NADPH): HMGCR (101422332).
4) (R)-Mevalonate <=> (R)-5-Phosphomevalonate. ATP + (R)-Mevalonate <=> ADP + (R)-5-Phosphomevalonate (R02245, EC 2.7.1.36). Catalysed by mevalonate kinase: MVK (101415133).
5) (R)-5-Phosphomevalonate <=> (R)-5-Diphosphomevalonate. ATP + (R)-5-Phosphomevalonate <=> ADP + (R)-5-Diphosphomevalonate (R03245, EC 2.7.4.2). Catalysed by phosphomevalonate kinase: PMVK (101427565).
6) (R)-5-Diphosphomevalonate <=> Isopentenyl diphosphate. ATP + (R)-5-Diphosphomevalonate <=> ADP + Orthophosphate + Isopentenyl diphosphate + CO2 (R01121, EC 4.1.1.33). Catalysed by diphosphomevalonate decarboxylase: MVD (101431754).
7) Isopentenyl diphosphate <=> Dimethylallyl diphosphate (R01123, EC 5.3.3.2). Catalysed by isopentenyl-diphosphate Delta-isomerase: IDI1 (101428994).

[Steroid hormone biosynthesis, cholesterol => pregnenolone => progesterone (module M00107, complete in this genome)]
1) Cholesterol <=> 20alpha-Hydroxycholesterol. Cholesterol + Oxygen + 2 H+ + 2 Reduced adrenal ferredoxin <=> 20alpha-Hydroxycholesterol + H2O + 2 Oxidized adrenal ferredoxin (R01454, EC 1.14.15.6). Catalysed by cholesterol monooxygenase (side-chain-cleaving): CYP11A1 (101418002).
2) 20alpha-Hydroxycholesterol <=> 20alpha,22beta-Dihydroxycholesterol. 20alpha-Hydroxycholesterol + Oxygen + 2 Reduced adrenal ferredoxin + 2 H+ <=> 20alpha,22beta-Dihydroxycholesterol + H2O + 2 Oxidized adrenal ferredoxin (R04854, EC 1.14.15.6). Catalysed by cholesterol monooxygenase (side-chain-cleaving): CYP11A1.
3) From the substrate of step 1: Cholesterol <=> 22(R)-Hydroxycholesterol. Cholesterol + Oxygen + 2 Reduced adrenal ferredoxin + 2 H+ <=> 22(R)-Hydroxycholesterol + H2O + 2 Oxidized adrenal ferredoxin (R02723, EC 1.14.15.6). Catalysed by cholesterol monooxygenase (side-chain-cleaving): CYP11A1.
4) 22(R)-Hydroxycholesterol <=> 20alpha,22beta-Dihydroxycholesterol. 22(R)-Hydroxycholesterol + Oxygen + 2 Reduced adrenal ferredoxin + 2 H+ <=> 20alpha,22beta-Dihydroxycholesterol + H2O + 2 Oxidized adrenal ferredoxin (R04855, EC 1.14.15.6). Catalysed by cholesterol monooxygenase (side-chain-cleaving): CYP11A1.
5) 20alpha,22beta-Dihydroxycholesterol <=> Pregnenolone. 20alpha,22beta-Dihydroxycholesterol + Oxygen + 2 Reduced adrenal ferredoxin + 2 H+ <=> 4-Methylpentanal + Pregnenolone + 2 H2O + 2 Oxidized adrenal ferredoxin (R03933, EC 1.14.15.6). Catalysed by cholesterol monooxygenase (side-chain-cleaving): CYP11A1.
6) Pregnenolone <=> Progesterone. Pregnenolone + NAD+ <=> Progesterone + NADH + H+ (R02216, EC 1.1.1.145, 5.3.3.1). Catalysed by 3beta-hydroxy-Delta5-steroid dehydrogenase / steroid Delta-isomerase: 101447815.
